Path2Models BMID000000142330: Streptomycin biosynthesis
Organism: Bacillus thuringiensis MC28
8 reactions and 12 genes.
The model assigns no subsystems; reactions are grouped by the KEGG pathway of their KEGG reaction, so a group may be only a fragment of its pathway. Arrows are two-way because the pipeline did not curate directions.

reaction | equation | compartment | EC | gene rule | PMID
MNXR2720_i: ATP:D-glucose 6-phosphotransferase | H(+) + beta-D-glucose 6-phosphate(2-) + ADP <=> ATP + D-glucopyranose | intracellular | 2.7.1.1, 2.7.1.2 | MC28_3556 | -
MNXR3546_i: 1D-myo-Inositol 3-phosphate phosphohydrolase | H2O + 1D-myo-inositol 3-phosphate(2-) <=> myo-inositol + phosphate | intracellular | 3.1.3.25 | MC28_3244 | -
MNXR3109_i: myo-Inositol:NAD+ 2-oxidoreductase | H(+) + NADH(2-) + 2,4,6/3,5-pentahydroxycyclohexanone <=> myo-inositol + NAD(+) | intracellular | 1.1.1.18 | MC28_G008 | -
MNXR19172_i: dTDP-6-deoxy-L-talose:NADP+ 4-oxidoreductase | H(+) + dTDP-4-dehydro-6-deoxy-L-mannose(2-) + NADPH <=> NADP(+) + dTDP-6-deoxy-beta-L-mannose | intracellular | 1.1.1.133, 1.1.1.134 | MC28_0441 or MC28_F194 | -
MNXR20325_i: dTDP-4-dehydro-6-deoxy-D-glucose 3,5-epimerase | dTDP-4-dehydro-6-deoxy-L-mannose(2-) <=> dTDP-4-dehydro-6-deoxy-alpha-D-glucose | intracellular | 5.1.3.13 | MC28_0439 or MC28_F192 | -
MNXR5009_i: dTDPglucose 4,6-hydro-lyase | H2O + dTDP-4-dehydro-6-deoxy-alpha-D-glucose <=> dTDP-alpha-D-glucose | intracellular | 4.2.1.46 | MC28_0440 or MC28_F193 | -
MNXR31449_i: dTTP:alpha-D-glucose-1-phosphate thymidylyltransferase | H(+) + diphosphate(3-) + dTDP-alpha-D-glucose <=> H(+) + dTTP(3-) + alpha-D-glucose 1-phosphate(2-) | intracellular | 2.7.7.24, 2.7.7.33 | MC28_0438 or MC28_F191 | -
MNXR53829_i: alpha-D-Glucose 1-phosphate 1,6-phosphomutase | beta-D-glucose 6-phosphate(2-) <=> alpha-D-glucose 1-phosphate(2-) | intracellular | 5.4.2.2, 5.4.2.5 | MC28_4188 | -